# Two-component system - Prochlorococcus marinus NATL1A
KEGG pathway pme02020
Organism: Prochlorococcus marinus NATL1A (Prokaryotes > Bacteria > Cyanobacteriota > Prochlorococcus)
The steps and any description are KEGG's general ones. This genome's genes are matched to them by orthology.
Class: Environmental Information Processing > Signal transduction

Interactions and regulation (reference wiring, genes placed by orthology):
- Orthophosphate is linked to phoR (relation type not given).
- phoR activates phoB by phosphorylation.
- NATL1_15071 [sasA] activates rpaA by phosphorylation.

Genes:
- phoR (NATL1_11481): two-component sensor histidine kinase, phosphate sensing [K07636; EC 2.7.13.3]
- phoB (NATL1_11471): two-component response regulator, phosphate [K07657]
- NATL1_11521: ABC transporter, substrate binding protein, phosphate [K02040]
- ctaA (NATL1_05011): Uncharacterized protein required for cytochrome oxidase assembly [K02259; EC 1.17.99.9]
- dnaA (NATL1_06201): chromosomal replication initiator protein DnaA [K02313]
- NATL1_06571: ABC transporter, substrate binding protein, possibly Mn [K11601]
- NATL1_06581: ABC transporter, ATP binding domain, possibly Mn transporter [K11603; EC 7.2.2.5]
- NATL1_06591: ABC transporter component, possibly Mn transport [K11602]
- nblS (NATL1_17681): two-component sensor histidine kinase [K07769; EC 2.7.13.3]
- NATL1_15071: two-component sensor histidine kinase [K08479; EC 2.7.13.3]
- rpaA (NATL1_02001): two-component response regulator [K10697]
- NATL1_02061: two-component response regulator [K11329]
- ddpX (NATL1_07931): D-ala-D-ala dipeptidase [K08641; EC 3.4.13.22]
- NATL1_07971: putative carboxypeptidase [K07260; EC 3.4.17.14]
- glnB (NATL1_18621): Nitrogen regulatory protein P-II [K04751]
- glnA (NATL1_07731): Glutamine synthetase, glutamate--ammonia ligase [K01915; EC 6.3.1.2]
- wza (NATL1_08781): Hypothetical protein [K01991]
- wzb (NATL1_20411): Low molecular weight phosphotyrosine protein phosphatase [K25307; EC 3.1.3.48]
- wecB (NATL1_08581): UDP-N-acetylglucosamine 2-epimerase [K01791; EC 5.1.3.14]
- wecC (NATL1_08641): UDP-glucose 6-dehydrogenase [K02472; EC 1.1.1.336]
